iIT341_active (SystemsBioinformatics/ecmtool): Transport, extracellular
Organism: Helicobacter pylori 26695
13 reactions and 8 genes.
The model file names no subsystems; reactions are grouped by the subsystem or pathway that their identifiers have in BiGG, VMH, KEGG or MetaCyc, so a group may be only a fragment of its pathway.

1. L alanine reversible transport via proton symport (ALAt2r)
   L-Alanine [extracellular space] + H+ [extracellular space] -> L-Alanine [cytosol] + H+ [cytosol]
   Genes: HP0942

2. Acetate reversible transport via proton symport (ACt2r)
   Acetate [extracellular space] + H+ [extracellular space] <-> Acetate [cytosol] + H+ [cytosol]

3. L arganine reversible transport via proton symport (ARGt2r)
   L-Arginine [extracellular space] + H+ [extracellular space] <-> L-Arginine [cytosol] + H+ [cytosol]
   Genes: HP1017

4. CO2 transporter via diffusion (CO2t)
   CO2 [extracellular space] <-> CO2 [cytosol]

5. Phosphate reversible transport via symport (PIt2r)
   H+ [extracellular space] + Phosphate [extracellular space] <-> H+ [cytosol] + Phosphate [cytosol]
   Genes: HP1491

6. Formate transport via diffusion (FORt)
   Formate [extracellular space] <-> Formate [cytosol]

7. Sodium proton antiporter  HNA is 11 (NAt3_1)
   H+ [extracellular space] + Sodium [cytosol] <-> H+ [cytosol] + Sodium [extracellular space]
   Genes: nhaA [HP1552] or HP1183

8. Ammonia reversible transport (NH4t)
   Ammonium [extracellular space] <-> Ammonium [cytosol]

9. O2 transport  diffusion (O2t)
   O2 [extracellular space] <-> O2 [cytosol]

10. Orntithine reversible transport in via proton symport (ORNt2r)
   H+ [extracellular space] + Ornithine [extracellular space] <-> H+ [cytosol] + Ornithine [cytosol]
   Genes: HP1017

11. Succinate transport via proton symport (SUCCt2r)
   H+ [extracellular space] + Succinate [extracellular space] <-> H+ [cytosol] + Succinate [cytosol]
   Genes: HP0724

12. L proline reversible transport via proton symport (PROt2r)
   H+ [extracellular space] + L-Proline [extracellular space] <-> H+ [cytosol] + L-Proline [cytosol]
   Genes: HP0936

13. Na+/Proline-L symporter (PROt4)
   Sodium [extracellular space] + L-Proline [extracellular space] <-> Sodium [cytosol] + L-Proline [cytosol]
   Genes: HP0055

Genes: HP0942, HP1017, HP1491, nhaA, HP1183, HP0724, HP0936, HP0055